Heparan sulfate degradation in Homo sapiens
Subsystem of ecModel_batch (SysBioChalmers/EnzymeConstrained_humanModels), a genome-scale metabolic model of Homo sapiens. It holds 32 reactions and 11 genes.

- H2O [lysosome] + heparan sulfate proteoglycan [lysosome] + 7.9365e-05 prot_Q9Y251 [extracellular] → L-serine [lysosome] + heparan sulfate, free chain [lysosome]. (No1), encoded by HPSE.
- H2O [lysosome] + heparan sulfate, free chain [lysosome] + 0.00018077 prot_P15586 [extracellular] → H+ [lysosome] + heparan sulfate, degradation product 1 [lysosome] + sulfate [lysosome]. (No1), encoded by GNS.
- H2O [lysosome] + heparan sulfate, degradation product 1 [lysosome] + 7.0146e-10 prot_P51688 [extracellular] → H+ [lysosome] + heparan sulfate, degradation product 2 [lysosome] + sulfate [lysosome]. (No1), encoded by SGSH.
- acetyl-CoA [cytosol] + heparan sulfate, degradation product 2 [lysosome] + 1.198e-05 prot_Q68CP4 [extracellular] → CoA [cytosol] + heparan sulfate, degradation product 3 [lysosome]. (No1), encoded by HGSNAT.
- H2O [lysosome] + heparan sulfate, degradation product 3 [lysosome] + 5.256e-05 prot_P54802 [extracellular] → heparan sulfate, degradation product 4 [lysosome] + N-acetylglucosamine [lysosome]. (No1), encoded by NAGLU.
- H2O [lysosome] + heparan sulfate, degradation product 4 [lysosome] + 0.00033467 prot_P35475 [extracellular] → heparan sulfate, degradation product 5 [lysosome] + L-iduronic acid [lysosome]. (No1), encoded by IDUA.
- H2O [lysosome] + heparan sulfate, degradation product 5 [lysosome] + 0.00018077 prot_P15586 [extracellular] → H+ [lysosome] + heparan sulfate, degradation product 6 [lysosome] + sulfate [lysosome]. (No1), encoded by GNS.
- H2O [lysosome] + heparan sulfate, degradation product 6 [lysosome] + 7.0146e-10 prot_P51688 [extracellular] → H+ [lysosome] + heparan sulfate, degradation product 7 [lysosome] + sulfate [lysosome]. (No1), encoded by SGSH.
- acetyl-CoA [cytosol] + heparan sulfate, degradation product 7 [lysosome] + 1.198e-05 prot_Q68CP4 [extracellular] → CoA [cytosol] + heparan sulfate, degradation product 8 [lysosome]. (No1), encoded by HGSNAT.
- H2O [lysosome] + heparan sulfate, degradation product 8 [lysosome] + 5.256e-05 prot_P54802 [extracellular] → heparan sulfate, degradation product 9 [lysosome] + N-acetylglucosamine [lysosome]. (No1), encoded by NAGLU.
- H2O [lysosome] + heparan sulfate, degradation product 9 [lysosome] + 1.0064e-06 prot_P08236 [extracellular] → glucuronate [lysosome] + heparan sulfate, degradation product 10 [lysosome]. (No1), encoded by GUSB.
- H2O + heparan sulfate, degradation product 10 → H+ + heparan sulfate, degradation product 11 + sulfate in the lysosome. HMR_7236, no gene assigned.
- H2O [lysosome] + heparan sulfate, degradation product 11 [lysosome] + 0.00018077 prot_P15586 [extracellular] → H+ [lysosome] + heparan sulfate, degradation product 12 [lysosome] + sulfate [lysosome]. (No1), encoded by GNS.
- H2O [lysosome] + heparan sulfate, degradation product 12 [lysosome] + 7.0146e-10 prot_P51688 [extracellular] → H+ [lysosome] + heparan sulfate, degradation product 13 [lysosome] + sulfate [lysosome]. (No1), encoded by SGSH.
- acetyl-CoA [cytosol] + heparan sulfate, degradation product 13 [lysosome] + 1.198e-05 prot_Q68CP4 [extracellular] → CoA [cytosol] + heparan sulfate, degradation product 14 [lysosome]. (No1), encoded by HGSNAT.
- H2O [lysosome] + heparan sulfate, degradation product 14 [lysosome] + 5.256e-05 prot_P54802 [extracellular] → heparan sulfate, degradation product 15 [lysosome] + N-acetylglucosamine [lysosome]. (No1), encoded by NAGLU.
- H2O [lysosome] + heparan sulfate, degradation product 15 [lysosome] + 1.2569e-06 prot_P22304 [extracellular] → H+ [lysosome] + heparan sulfate, degradation product 16 [lysosome] + sulfate [lysosome]. (No1), encoded by IDS.
- H2O [lysosome] + heparan sulfate, degradation product 16 [lysosome] + 0.00033467 prot_P35475 [extracellular] → heparan sulfate, degradation product 17 [lysosome] + L-iduronic acid [lysosome]. (No1), encoded by IDUA.
- H2O + heparan sulfate, degradation product 17 → H+ + heparan sulfate, degradation product 18 + sulfate in the lysosome. HMR_7243, no gene assigned.
- H2O [lysosome] + heparan sulfate, degradation product 18 [lysosome] + 7.0146e-10 prot_P51688 [extracellular] → H+ [lysosome] + heparan sulfate, degradation product 19 [lysosome] + sulfate [lysosome]. (No1), encoded by SGSH.
- acetyl-CoA [cytosol] + heparan sulfate, degradation product 19 [lysosome] + 1.198e-05 prot_Q68CP4 [extracellular] → CoA [cytosol] + heparan sulfate, degradation product 20 [lysosome]. (No1), encoded by HGSNAT.
- H2O [lysosome] + heparan sulfate, degradation product 20 [lysosome] + 5.256e-05 prot_P54802 [extracellular] → heparan sulfate, degradation product 21 [lysosome] + N-acetylglucosamine [lysosome]. (No1), encoded by NAGLU.
- H2O [lysosome] + heparan sulfate, degradation product 21 [lysosome] + 1.2569e-06 prot_P22304 [extracellular] → H+ [lysosome] + heparan sulfate, degradation product 22 [lysosome] + sulfate [lysosome]. (No1), encoded by IDS.
- H2O [lysosome] + heparan sulfate, degradation product 22 [lysosome] + 0.00033467 prot_P35475 [extracellular] → heparan sulfate, degradation product 23 [lysosome] + L-iduronic acid [lysosome]. (No1), encoded by IDUA.
- H2O + heparan sulfate, degradation product 23 → H+ + heparan sulfate, degradation product 24 + sulfate in the lysosome. HMR_7249, no gene assigned.
- H2O [lysosome] + heparan sulfate, degradation product 24 [lysosome] + 5.256e-05 prot_P54802 [extracellular] → heparan sulfate, degradation product 25 [lysosome] + N-acetylglucosamine [lysosome]. (No1), encoded by NAGLU.
- H2O [lysosome] + hyaluronate [lysosome] + 1.0064e-06 prot_P08236 [extracellular] → glucuronate [lysosome] + hyaluronan degradation product 1 [lysosome]. (No1), encoded by GUSB.
- H2O + hyaluronan degradation product 1 → pmet_HMR_7572 in the lysosome. (arm), encoded by HEXB or HEXD or HEXA.
- 2.0032e-07 prot_P07686 [extracellular] + pmet_HMR_7572 [lysosome] → hyaluronan biosynthesis, precursor 1 [lysosome] + N-acetylglucosamine [lysosome]. (No1), encoded by HEXB.
- 2 H2O [lysosome] + hyaluronan biosynthesis, precursor 1 [lysosome] + 1.0064e-06 prot_P08236 [extracellular] → glucuronate [lysosome] + N-acetylglucosamine [lysosome]. (No1), encoded by GUSB.
- 2.0032e-07 prot_Q8WVB3 [extracellular] + pmet_HMR_7572 [lysosome] → hyaluronan biosynthesis, precursor 1 [lysosome] + N-acetylglucosamine [lysosome]. (No2), encoded by HEXD.
- 2.0032e-07 prot_P06865 [extracellular] + pmet_HMR_7572 [lysosome] → hyaluronan biosynthesis, precursor 1 [lysosome] + N-acetylglucosamine [lysosome]. (No3), encoded by HEXA.